One subsystem of bin62.mdl (vicru93/Community-scale-metabolic-modelling-in-AD), a genome-scale metabolic model of an organism or community that the file does not name: 6 reactions and 2 genes.
The model file names no subsystems; reactions are grouped by the subsystem or pathway that their identifiers have in BiGG, VMH, KEGG or MetaCyc, so a group may be only a fragment of its pathway.

reaction | equation | compartment | EC | gene rule | PMID
Uracil permease | H+ [extracellular space] + Uracil [extracellular space] <=> H+ [cytosol] + Uracil [cytosol] | several | 2.A.40.-.- | bin62.fa_assembly.RAST.CDS.202_mRNA and bin62.fa_assembly.RAST.CDS.202 | -
pyruvate reversible transport via proton symport | Pyruvate [extracellular space] + H+ [extracellular space] <=> Pyruvate [cytosol] + H+ [cytosol] | several | - | - | -
sulfite transport via diffusion (extracellular to periplasm) | Sulfite [cytosol] <=> Sulfite [extracellular space] | several | - | - | -
Succintate transport via proton symport (3 H) | Succinate [cytosol] + 3 H+ [cytosol] => Succinate [extracellular space] + 3 H+ [extracellular space] | several | - | - | -
GABA-specific permease | H+ [extracellular space] + 5-Aminolevulinate [extracellular space] => H+ [cytosol] + 5-Aminolevulinate [cytosol] | several | - | - | -
NADP transporter | NADP [extracellular space] => NADP [cytosol] | several | - | - | -

Subsystem: Transport, extracellular